filtered-Reactions.tbl (DriesClose/Validation-PaRMMoSaHN): adenine and adenosine salvage V
Organism: an organism or community that the file does not name
13 reactions and 3 genes.

- H+ + H2O + Adenosine -> NH3 + Inosine in the cytosol. Adenosine aminohydrolase (EC 3.5.4.4), encoded by BPNJPA_00375. KEGG R01560; MetaNetX MNXR95432.
- Phosphate + Inosine <-> Ribose 1-phosphate + HYXN in the cytosol. inosine:phosphate alpha-D-ribosyltransferase (EC 2.4.2.1), encoded by BPNJPA_00385. KEGG R01863; MetaNetX MNXR103347.
- Phosphate + Deoxyinosine <-> HYXN + deoxyribose-1-phosphate in the cytosol. Deoxyinosine:orthophosphate ribosyltransferase (EC 2.4.2.2, 2.4.2.4), encoded by BPNJPA_00385 or BPNJPA_00405. KEGG R02748; MetaNetX MNXR103348.
- Phosphate + Deoxyguanosine <-> Guanine + deoxyribose-1-phosphate in the cytosol. Deoxyguanosine:orthophosphate ribosyltransferase (EC 2.4.2.2, 2.4.2.4), encoded by BPNJPA_00385 or BPNJPA_00405. KEGG R01969; MetaNetX MNXR103346.
- Phosphate + Guanosine <-> Ribose 1-phosphate + Guanine in the cytosol. guanosine:phosphate alpha-D-ribosyltransferase (EC 2.4.2.1), encoded by BPNJPA_00385. KEGG R02147; MetaNetX MNXR103345.
- Phosphate + Adenosine <-> Adenine + Ribose 1-phosphate in the cytosol. Adenosine:phosphate alpha-D-ribosyltransferase (EC 2.4.2.1), encoded by BPNJPA_00385. KEGG R01561; MetaNetX MNXR103343.
- Phosphate + Deoxyadenosine <-> Adenine + deoxyribose-1-phosphate in the cytosol. Deoxyadenosine:orthophosphate ribosyltransferase (EC 2.4.2.1), encoded by BPNJPA_00385. KEGG R02557; MetaNetX MNXR103344.
- Phosphate + Deoxyuridine <-> Uracil + deoxyribose-1-phosphate in the cytosol. deoxyuridine:orthophosphate 2-deoxy-D-ribosyltransferase (EC 2.4.2.2, 2.4.2.4), encoded by BPNJPA_00385 or BPNJPA_00405. KEGG R02484; MetaNetX MNXR97818.
- Phosphate + Nebularine <-> Ribose 1-phosphate + Purine in the cytosol. purine-nucleoside:phosphate ribosyltransferase (EC 2.4.2.1), encoded by BPNJPA_00385. KEGG R08368; MetaNetX MNXR103350.
- Phosphate + N-Ribosylnicotinamide -> H+ + Ribose 1-phosphate + Nicotinamide in the cytosol. N-Ribosylnicotinamide:orthophosphate ribosyltransferase (EC 2.4.2.1), encoded by BPNJPA_00385. KEGG R02294; MetaNetX MNXR103048.
- Phosphate + Nicotinate D-ribonucleoside -> H+ + Ribose 1-phosphate + Niacin in the cytosol. Nicotinate D-ribonucleoside:orthophosphate ribosyltransferase (EC 2.4.2.1), encoded by BPNJPA_00385. KEGG R02295; MetaNetX MNXR102011.
- Phosphate + Xanthosine -> Ribose 1-phosphate + XAN in the cytosol. Xanthosine:orthophosphate ribosyltransferase (EC 2.4.2.1), encoded by BPNJPA_00385. KEGG R02297; MetaNetX MNXR103349.
- H+ + H2O + Deoxyadenosine -> NH3 + Deoxyinosine in the cytosol. Deoxyadenosine aminohydrolase (EC 3.5.4.4), encoded by BPNJPA_00375. KEGG R02556; MetaNetX MNXR97076.